Coprosoma_intestinipullorum_corn_gapFilled_adapted (ParkinsonLab/Chicken_microbiome): pyrimidine deoxyribonucleotides de novo biosynthesis I
Organism: an organism or community that the file does not name
3 reactions and 7 genes.

1. ATP phosphohydrolase (protein-secreting), EC 7.6.2.2, 3.6.3.44
   H2O + ATP -> ADP + Phosphate + H+  (cytosol)
   Genes: k141_113_2968_164 and (k141_127_2228_3718 or k141_264_28227_29795 or k141_271_3124_1250 or k141_86_2133_406 or k141_86_5360_3921)
   KEGG R00086; MetaNetX MNXR96131

2. 5,10-Methylenetetrahydrofolate:dUMP C-methyltransferase, EC 2.1.1.45
   5-10-Methylenetetrahydrofolate + dUMP -> dTMP + Dihydrofolate  (cytosol)
   Genes: k141_215_8817_7921
   KEGG R02101; MetaNetX MNXR104889

3. TMDSf, EC 2.1.1.45
   5-10-Methylenetetrahydrofolate + dUMP + FMNH2 <-> H+ + Tetrahydrofolate + dTMP + FMN  (cytosol)
   Genes: k141_215_8817_7921